One subsystem of Path2Models BMID000000141658, a genome-scale metabolic model of Pseudomonas fulva (strain 12-X): 1 reaction and 1 gene.
The model assigns no subsystems; reactions are grouped by the KEGG pathway of their KEGG reaction, so a group may be only a fragment of its pathway. Arrows are two-way because the pipeline did not curate directions.

1. choloyl-CoA hydrolase, EC 3.1.2.27
   H2O + choloyl-CoA <=> H(+) + CoA + cholate  (intracellular)
   Genes: MetaCyc_GHQV_857_MONOMER
   KEGG R07296

Subsystem: Primary bile acid biosynthesis